glycogen biosynthesis I (from ADP-D-Glucose) in an organism or community that the file does not name
Subsystem of output_orthofinder_from_LF82 (PaulineGHG/aucomana), a genome-scale metabolic model of an organism or community that the file does not name. It holds 4 reactions and 4 genes.

1. glucose-1-phosphate adenylyltransferase (GLUC1PADENYLTRANS-RXN)
   H+ + ATP + α-D-glucopyranose 1-phosphate → ADP-α-D-glucose + diphosphate  (cytosol)
   Genes: ECIAI1_3576

2. glycogen synthase (GLYCOGENSYN-RXN)
   ADP-α-D-glucose + a (1→4)-α-D-glucan ⇌ ADP + a (1→4)-α-D-glucan  (cytosol)
   Genes: ECIAI1_3575

3. 1,4-alpha-glucan-branching enzyme (GLYCOGEN-BRANCH-RXN)
   a (1→4)-α-D-glucan → a glycogen  (cytosol)
   Genes: ECIAI1_3578

4. Phosphoglucomutase (PHOSPHOGLUCMUT-RXN)
   α-D-glucopyranose 1-phosphate ⇌ D-glucopyranose 6-phosphate  (cytosol)
   Genes: ECIAI1_0667

Genes: ECIAI1_3576, ECIAI1_3578, ECIAI1_3575, ECIAI1_0667